Path2Models BMID000000141886: Ubiquinone and other terpenoid-quinone biosynthesis
Organism: Streptosporangium roseum (strain ATCC 12428 / DSM 43021 / JCM 3005 / NI 9100)
19 reactions and 28 genes.
The model assigns no subsystems; reactions are grouped by the KEGG pathway of their KEGG reaction, so a group may be only a fragment of its pathway. Arrows are two-way because the pipeline did not curate directions.

1. 4-(2-carboxyphenyl)-4-oxobutanoyl-CoA dehydratase (cyclizing) (MNXR32993_i), EC 4.1.3.36
   H2O + 1,4-dihydroxy-2-naphthoyl-CoA(4-) ⇌ H(+) + 4-(2'-carboxyphenyl)-4-oxobutyryl-CoA  (intracellular)
   Genes: Sros_0516 or MetaCyc_GI0V_523_MONOMER
   KEGG R07263

2. O-Succinylbenzoate:CoA ligase (AMP-forming) (MNXR33936_i), EC 6.2.1.26
   diphosphate(3-) + AMP + 4-(2'-carboxyphenyl)-4-oxobutyryl-CoA ⇌ CoA + 2-succinatobenzoate + ATP  (intracellular)
   Genes: Sros_4018 or MetaCyc_GI0V_2220_MONOMER or MetaCyc_GI0V_6507_MONOMER
   KEGG R04030

3. (1R,6R)-6-hydroxy-2-succinylcyclohexa-2,4-diene-1-carboxylate hydrolyase (2-succinylbenzoate-forming) (MNXR4945_i), EC 4.2.1.113
   2-succinatobenzoate + H2O ⇌ (1R,6R)-2-(3-carboxylatopropanoyl)-6-hydroxycyclohexa-2,4-diene-1-carboxylate  (intracellular)
   Genes: Sros_5272 or Sros_5705 or Sros_6462 or Sros_6822 or MetaCyc_GI0V_5302_MONOMER or MetaCyc_GI0V_5735_MONOMER or MetaCyc_GI0V_6868_MONOMER
   KEGG R04031

4. 2-succinyl-6-hydroxy-2,4-cyclohexadiene-1-carboxylate synthase (MNXR57288_i), EC 4.2.99.20
   (1R,6R)-2-(3-carboxylatopropanoyl)-6-hydroxycyclohexa-2,4-diene-1-carboxylate + pyruvate ⇌ 2-succinyl-5-enolpyruvyl-6-hydroxy-3-cyclohexene-1-carboxylate  (intracellular)
   Genes: MetaCyc_GI0V_4049_MONOMER
   KEGG R08166

5. 2-succinyl-5-enolpyruvyl-6-hydroxy-3-cyclohexene-1-carboxylate synthase (MNXR57284_i), EC 2.2.1.9
   H(+) + 2-oxoglutarate + isochorismate(2-) ⇌ CO(2) + 2-succinyl-5-enolpyruvyl-6-hydroxy-3-cyclohexene-1-carboxylate  (intracellular)
   Genes: Sros_4019 or MetaCyc_GI0V_4049_MONOMER
   KEGG R08165

6. 4-Hydroxyphenylpyruvate:oxygen oxidoreductase (hydroxylating,decarboxylating) (MNXR120_i), EC 1.13.11.27
   CO(2) + homogentisate ⇌ 3-(4-hydroxyphenyl)pyruvate + dioxygen  (intracellular)
   Genes: Sros_8544 or MetaCyc_GI0V_7016_MONOMER or MetaCyc_GI0V_8615_MONOMER
   KEGG R02521

7. L-tyrosine:2-oxoglutarate aminotransferase (MNXR32524_i), EC 2.6.1.1, 2.6.1.5, 2.6.1.57, 2.6.1.9
   2-oxoglutarate + L-tyrosine zwitterion ⇌ 3-(4-hydroxyphenyl)pyruvate + L-glutamate  (intracellular)
   Genes: Sros_9291 or Sros_0381 or Sros_2908
   KEGG R00734

8. R04987 (MNXR15867_i), EC 1.14.13.-
   3-(all-trans-octaprenyl)benzene-1,2-diol + H2O + NADP(+) ⇌ H(+) + 2-octaprenylphenol + dioxygen + NADPH  (intracellular)
   Genes: MetaCyc_GI0V_1590_MONOMER or MetaCyc_GI0V_2831_MONOMER or MetaCyc_GI0V_4019_MONOMER
   KEGG R04987

9. 3-octaprenyl-4-hydroxybenzoate carboxy-lyase (MNXR3978_i), EC 4.1.1.-
   H(+) + 4-hydroxy-3-octaprenylbenzoate ⇌ CO(2) + 2-octaprenylphenol  (intracellular)
   KEGG R04986

10. all-trans-polyprenyl diphosphate:1,4-dihydroxy-2-naphthoate polyprenyltransferase (MNXR59899_i), EC 2.5.1.74
   1,4-dihydroxy-2-naphthoate + all-trans-Octaprenyl diphosphate ⇌ diphosphate(3-) + CO(2) + 2-Demethylmenaquinone  (intracellular)
   Genes: Sros_2143
   KEGG R05617

11. S-adenosyl-L-methione:demethylmenaquinone methyltransferase (MNXR59755_i), EC 2.1.1.163
   H(+) + S-adenosyl-L-homocysteine + Menaquinone ⇌ S-adenosyl-L-methionine + 2-Demethylmenaquinone  (intracellular)
   Genes: Sros_0582
   KEGG R04993

12. R06859 (MNXR60302_i), EC 2.1.1.163
   H(+) + Phylloquinone + S-adenosyl-L-homocysteine ⇌ S-adenosyl-L-methionine + demethylphylloquinone  (intracellular)
   Genes: Sros_0582
   KEGG R06859

13. R06858 (MNXR60301_i), EC 2.5.1.-
   1,4-dihydroxy-2-naphthoate + Phytyl diphosphate ⇌ diphosphate(3-) + CO(2) + demethylphylloquinone  (intracellular)
   Genes: Sros_2143
   KEGG R06858

14. all-trans-octaprenyl-diphosphate:4-hydroxybenzoate 3-octaprenyltransferase (MNXR55621_i), EC 2.5.1.-, 2.5.1.39
   4-hydroxybenzoate + all-trans-Octaprenyl diphosphate ⇌ diphosphate(3-) + 4-hydroxy-3-octaprenylbenzoate  (intracellular)
   KEGG R05615

15. R08774 (MNXR60917_i), EC 2.1.1.201
   S-adenosyl-L-homocysteine + 2-Polyprenyl-3-methyl-6-methoxy-1,4-benzoquinone ⇌ S-adenosyl-L-methionine + 2-Polyprenyl-6-methoxy-1,4-benzoquinone  (intracellular)
   Genes: Sros_0582
   KEGG R08774

16. methyltransferase (MNXR56039_i), EC 2.1.1.163, 2.1.1.201
   H(+) + S-adenosyl-L-homocysteine + 2-Octaprenyl-3-methyl-6-methoxy-1,4-benzoquinone ⇌ S-adenosyl-L-methionine + 6-methoxy-2-octaprenyl-1,4-benzoquinone  (intracellular)
   Genes: Sros_0582
   KEGG R04990

17. S-adenosyl-L-methionine:3-(all-trans-octaprenyl)benzene-1,2-diol 2-O-methyltransferase (MNXR3953_i), EC 2.1.1.222, 2.1.1.64
   H(+) + 2-methoxy-6-(all-trans-octaprenyl)phenol + S-adenosyl-L-homocysteine ⇌ S-adenosyl-L-methionine + 3-(all-trans-octaprenyl)benzene-1,2-diol  (intracellular)
   Genes: MetaCyc_GI0V_3603_MONOMER
   KEGG R04988

18. chorismate hydroxymutase (MNXR3070_i), EC 5.4.4.2, 5.4.99.6
   chorismate(2-) ⇌ isochorismate(2-)  (intracellular)
   Genes: Sros_4053 or MetaCyc_GI0V_4083_MONOMER
   KEGG R01717

19. 1,4-dihydroxy-2-naphthoyl-CoA hydrolase (MNXR9109_i), EC 3.1.2.28
   H2O + 1,4-dihydroxy-2-naphthoyl-CoA(4-) ⇌ H(+) + CoA + 1,4-dihydroxy-2-naphthoate  (intracellular)
   KEGG R07262

Genes: Sros_0516, MetaCyc_GI0V_523_MONOMER, Sros_4018, MetaCyc_GI0V_2220_MONOMER, MetaCyc_GI0V_6507_MONOMER, Sros_5272, Sros_5705, Sros_6462, Sros_6822, MetaCyc_GI0V_5302_MONOMER, MetaCyc_GI0V_5735_MONOMER, MetaCyc_GI0V_6868_MONOMER, Sros_4019, MetaCyc_GI0V_4049_MONOMER, Sros_4053, MetaCyc_GI0V_4083_MONOMER, Sros_8544, MetaCyc_GI0V_7016_MONOMER, MetaCyc_GI0V_8615_MONOMER, Sros_0582, Sros_2143, Sros_9291, Sros_0381, Sros_2908, MetaCyc_GI0V_3603_MONOMER, MetaCyc_GI0V_1590_MONOMER, MetaCyc_GI0V_2831_MONOMER, MetaCyc_GI0V_4019_MONOMER